# De Novo Triacylglycerol Biosynthesis TG(20:2(11Z,14Z)/20:4(8Z,11Z,14Z,17Z)/24:1(15Z)) (SMP0076535, PW077551)

Organism: Bos taurus
Category: Metabolite Pathway / Metabolic

## Description
A triglyceride (TG, triacylglycerol, TAG, or triacylglyceride) is an ester derived from glycerol and three fatty acids. Triglycerides are the main constituents of body fat in humans and other animals, as well as vegetable fat. They are also present in the blood to enable the bidirectional transference of adipose fat and blood glucose from the liver, and are a major component of human skin oils (Wikipedia). De novo biosynthesis of triglycerides is also known as the phosphatidic acid pathway, and it is mainly associated with the liver and adipose tissue. All membrane-localized enzymes are coloured dark green in the image. First, dihydroxyacetone phosphate (or glycerone phosphate) from glycolysis is used by the cytosolic enzyme glycerol-3-phosphate dehydrogenase [NAD(+)] to synthesize sn-glycerol 3-phosphate. Second, the mitochondrial outer membrane enzyme glycerol-3-phosphate acyltransferase esterifies an acyl-group to the sn-1 position of sn-glycerol 3-phosphate to form 1-acyl-sn-glycerol 3-phosphate (lysophosphatidic acid or LPA). The next three steps are localized to the endoplasmic reticulum membrane. The enzyme 1-acyl-sn-glycerol-3-phosphate acyltransferase converts LPA into phosphatidic acid (1,2-diacyl-sn-glycerol 3-phosphate) by esterifying an acyl-group to the sn-2 position of the glycerol backbone. Next, magnesium-dependent phosphatidate phosphatase catalyzes the conversion of phosphatidic acid into diacylglycerol. Last, the enzyme diacylglycerol O-acyltransferase synthesizes triacylglycerol from diacylglycerol and a fatty acyl-CoA.

## Proteins
Glycerol-3-phosphate dehydrogenase [NAD(+)], cytoplasmic (GPD1, Q5EA88); Dihydroxyacetone phosphate acyltransferase (GNPAT, A4IF87); Lipin 1 (LPIN1, E1BPE8); Diacylglycerol O-acyltransferase 1 (DGAT1, Q8MK44); 1-acyl-sn-glycerol-3-phosphate acyltransferase alpha (AGPAT1, Q95JH2)

## Metabolites
Coenzyme A; DG(20:2(11Z,14Z)/20:4(8Z,11Z,14Z,17Z)/0:0); Dihydroxyacetone phosphate; Eicosadienoyl-CoA; Eicosatetraenoyl-CoA; Glycerol 3-phosphate; Hydrogen Ion; LPA(20:2(11Z,14Z)/0:0); NAD; NADH; Nervonoyl-CoA; PA(20:2(11Z,14Z)/20:4(8Z,11Z,14Z,17Z)); Phosphate; TG(20:2(11Z,14Z)/20:4(8Z,11Z,14Z,17Z)/24:1(15Z)); Water

## Reactions
1. NADH + Dihydroxyacetone phosphate + Hydrogen Ion => NAD + Glycerol 3-phosphate; catalyst: Glycerol-3-phosphate dehydrogenase [NAD(+)], cytoplasmic (GPD1)
2. Eicosadienoyl-CoA + Glycerol 3-phosphate => Coenzyme A + LPA(20:2(11Z,14Z)/0:0); catalyst: Dihydroxyacetone phosphate acyltransferase (GNPAT)
3. Transport: LPA(20:2(11Z,14Z)/0:0) [Mitochondrial Outer Membrane] => LPA(20:2(11Z,14Z)/0:0) [Endoplasmic Reticulum Membrane]
4. Eicosatetraenoyl-CoA + LPA(20:2(11Z,14Z)/0:0) => Coenzyme A + PA(20:2(11Z,14Z)/20:4(8Z,11Z,14Z,17Z)); catalyst: 1-acyl-sn-glycerol-3-phosphate acyltransferase alpha (AGPAT1)
5. Water + PA(20:2(11Z,14Z)/20:4(8Z,11Z,14Z,17Z)) => DG(20:2(11Z,14Z)/20:4(8Z,11Z,14Z,17Z)/0:0) + Phosphate; catalyst: Lipin 1 (LPIN1)
6. Nervonoyl-CoA + DG(20:2(11Z,14Z)/20:4(8Z,11Z,14Z,17Z)/0:0) => Coenzyme A + TG(20:2(11Z,14Z)/20:4(8Z,11Z,14Z,17Z)/24:1(15Z)); catalyst: Diacylglycerol O-acyltransferase 1 (DGAT1)

## Linked pathways
Glycolysis via Dihydroxyacetone phosphate

## References
PMID 8944226, PMID 16305752, PMID 11860120, PMID 19393038, PMID 11827942, PMID 12077321